dTDP-rhamnose synthesis in Escherichia coli str. K-12 substr. W3110
Subsystem of Escherichia_coli_W3110_SEED_model (yw595/SEED), a genome-scale metabolic model of Escherichia coli str. K-12 substr. W3110. It holds 4 reactions and 7 genes.

- Glucose-1-phosphate + TTP <=> PPi + dTDPglucose in the cytosol. dTTP:alpha-D-glucose-1-phosphate thymidylyltransferase (EC 2.7.7.33), encoded by (peg.1975) or (peg.3344) or (peg.349).
- dTDPglucose => H2O + dTDP-4-oxo-6-deoxy-D-glucose in the cytosol. dTDPglucose 4,6-hydro-lyase (EC 4.2.1.46), encoded by (peg.1977) or (peg.3345).
- dTDP-4-oxo-6-deoxy-D-glucose <=> dTDP-4-oxo-L-rhamnose in the cytosol. dTDP-4-dehydro-6-deoxy-D-glucose 3,5-epimerase (EC 5.1.3.13), encoded by peg.1974.
- NADP + dTDP-rhamnose <=> NADPH + H+ + dTDP-4-oxo-L-rhamnose in the cytosol. dTDP-6-deoxy-L-mannose:NADP+ 4-oxidoreductase (EC 1.1.1.133), encoded by peg.1976.

Genes: peg.1975, peg.3344, peg.349, peg.1977, peg.3345, peg.1974, peg.1976